model_spneumoniaeR6 (BioSystemsUM/biomeneco): Terpenoid backbone biosynthesis
Organism: an organism or community that the file does not name
10 reactions and 8 genes.

reaction | equation | compartment | EC | gene rule | PMID
R00238_C3_in: 2Acetyl-CoA=>CoA+Acetoacetyl-CoA | 2 Acetyl-CoA → CoA + Acetoacetyl-CoA | inlasmic | 2.3.1.9 | - | -
R01978_C3_in: Acetyl-CoA+H2O+Acetoacetyl-CoA=>(S)-3-Hydroxy-3-methylglutaryl-CoA+CoA | H2O + Acetyl-CoA + Acetoacetyl-CoA → (S)-3-Hydroxy-3-methylglutaryl-CoA + CoA | inlasmic | 2.3.3.10 | mvaS | -
R02081_C3_in: (S)-3-Hydroxy-3-methylglutaryl-CoA+2NADH+2H+=>(R)-Mevalonate+CoA+2NAD+ | 2 NADH + (S)-3-Hydroxy-3-methylglutaryl-CoA + 2 H+ → CoA + (R)-Mevalonate + 2 NAD+ | inlasmic | 1.1.1.88 | mvaA | -
R02245_C3_in: ATP+(R)-Mevalonate=>ADP+(R)-5-Phosphomevalonate | (R)-Mevalonate + ATP → (R)-5-Phosphomevalonate + ADP | inlasmic | 2.7.1.36 | mvk | -
R03245_C3_in: ATP+(R)-5-Phosphomevalonate=>ADP+(R)-5-Diphosphomevalonate | (R)-5-Phosphomevalonate + ATP → (R)-5-Diphosphomevalonate + ADP | inlasmic | 2.7.4.2 | mvaK2 | -
R01121_C3_in: ATP+(R)-5-Diphosphomevalonate=>ADP+Orthophosphate+Isopentenyldiphosphate+CO2 | (R)-5-Diphosphomevalonate + ATP → Orthophosphate + ADP + CO2 + Isopentenyl diphosphate | inlasmic | 4.1.1.33 | mvd1 | -
R06447_C3_in: trans,trans-Farnesyldiphosphate+8Isopentenyldiphosphate=>di-trans,poly-cis-Undecaprenyldiphosphate+8Diphosphate | trans,trans-Farnesyl diphosphate + 8 Isopentenyl diphosphate → di-trans,poly-cis-Undecaprenyl diphosphate + 8 Diphosphate | inlasmic | 2.5.1.31 | uppS | -
R01123_C3_in: Isopentenyldiphosphate=>Dimethylallyldiphosphate | Isopentenyl diphosphate → Dimethylallyl diphosphate | inlasmic | 5.3.3.2 | fni | -
R01658_C3_in: Dimethylallyldiphosphate+Isopentenyldiphosphate=>Diphosphate+Geranyldiphosphate | Dimethylallyl diphosphate + Isopentenyl diphosphate → Geranyl diphosphate + Diphosphate | inlasmic | 2.5.1.1 | ispA | -
R02003_C3_in: Geranyldiphosphate+Isopentenyldiphosphate=>Diphosphate+trans,trans-Farnesyldiphosphate | Geranyl diphosphate + Isopentenyl diphosphate → trans,trans-Farnesyl diphosphate + Diphosphate | inlasmic | 2.5.1.10 | ispA | -

Genes: mvk, mvaA, uppS, mvaK2, fni, ispA, mvd1, mvaS